1496.17314.PATRIC.KEGGprot.bhi (csbl/cdifficile_diet_interactions): Chloroalkane and chloroalkene degradation
Organism: an organism or community that the file does not name
8 reactions and 9 genes.
The model file names no subsystems; reactions are grouped by the subsystem or pathway that their identifiers have in BiGG, VMH, KEGG or MetaCyc, so a group may be only a fragment of its pathway.
The model names genes by KEGG entries, such as tsg:HLK68_07465. These are probably homologs, not this organism's own genes.

reaction | equation | compartment | EC | gene rule | PMID
Reduced Ferredoxin:Acetylene Oxidoreductase (Atp-Hydrolysing) | Ethyne + H2O + ATP + H+ + Reducedferredoxin <=> Ethylene + ADP + Phosphate + Oxidizedferredoxin | cytosol | 1.18.6.1 | tsg:HLK68_07465 or mzi:HWN40_01995 | -
Chloroacetaldehyde:NAD+ oxidoreductase | 2-Chloroethanal + H2O + NAD <=> Chloroacetic acid + NADH + 2 H+ | cytosol | 1.2.1.-, 1.2.1.3 | cdc:CD196_2070 | -
Formaldehyde dehydrogenase | Formaldehyde + H2O + NAD <=> NADH + Formate + 2 H+ | cytosol | 1.2.1.46 | malk:MalAC0309_0109 | -
cis-3-Chloro-2-propene-1-ol:NAD+ oxidoreductase | cis-3-Chloro-2-propene-1-ol + NAD <=> NADH + H+ + cis-3-Chloroallyl aldehyde | cytosol | 1.1.1.1 | cdf:CD630_03340 or pdc:CDIF630_03291 or toc:Toce_0214 or pdc:CDIF630_03250 | -
rxn06890 | cis-3-Chloroallyl aldehyde + H2O => cis-3-Chloroacrylic acid + 3 H+ | cytosol | 1.2.1.3 | cdc:CD196_2070 | -
rxn03790 | PCE + H+ <=> TCE + Cl- | cytosol | 1.97.1.8 | shal:SHALO_1495 | -
rxn03792 | TCE + H+ <=> cis-1,2-Dichloroethene + Cl- | cytosol | 1.97.1.8 | shal:SHALO_1495 | -
rxn03791 | H+ + TCE <=> trans-1,2-Dichloroethene + Cl- | cytosol | 1.97.1.8 | shal:SHALO_1495 | -